UDP-N-acetylmuramoyl-pentapeptide biosynthesis II (lysine-containing) in Acidaminococcus intestini
Subsystem of Generated by homology with MetaCyc database (JunGeng/Microbiota-D3), a genome-scale metabolic model of Acidaminococcus intestini. It holds 7 reactions and 7 genes.

1. glutamate racemase, EC 5.1.1.3
   L-glutamate <=> D-glutamate  (system)
   Genes: murI [WP_009016226.1] or murI [WP_014129177.1]

2. UDP-N-acetylmuramoylalanine--D-glutamate ligase;UDP-N-acetylmuramoyl-L-alaninemdashD-glutamate ligase, EC 6.3.2.9
   ATP + UDP-N-acetyl-alpha-D-muramoyl-L-alanine + D-glutamate => ADP + H+ + phosphate + UDP-N-acetyl-alpha-D-muramoyl-L-alanyl-D-glutamate  (system)
   Genes: murD [WP_009016203.1]

3. D-alanine-D-alanine ligase;D-alaninemdashD-alanine ligase;D-alanine--D-alanine ligase;D-alanine:D-alanine ligase, EC 6.3.2.4
   ATP + 2 D-alanine => ADP + D-alanyl-D-alanine + H+ + phosphate  (system)
   Genes: NQ562_RS04440 [WP_009016206.1]

4. UDP-N-acetylmuramoyl-tripeptide--D-alanyl-D-alanine ligase, EC 6.3.2.10
   ATP + UDP-N-acetyl-alpha-D-muramoyl-L-alanyl-gamma-D-glutamyl-L-lysine + D-alanyl-D-alanine => ADP + UDP-N-acetyl-alpha-D-muramoyl-L-alanyl-gamma-D-glutamyl-L-lysyl-D-alanyl-D-alanine + H+ + phosphate  (system)
   Genes: NQ562_RS04415 [WP_014128687.1]

5. UDP-N-acetylglucosamine 1-carboxyvinyltransferase;UDP-N-acetylglucosamine enolpyruvyl transferase, EC 2.5.1.7
   phosphoenolpyruvate + UDP-N-acetyl-alpha-D-glucosamine => phosphate + UDP-N-acetyl-alpha-D-glucosamine-enolpyruvate  (system)
   Genes: murA [WP_014128812.1]

6. UDP-N-acetylenolpyruvylglucosamine reductase;UDP-N-acetylenolpyruvoylglucosamine reductase, EC 1.3.1.98
   NADPH + H+ + UDP-N-acetyl-alpha-D-glucosamine-enolpyruvate => NADP+ + UDP-N-acetyl-alpha-D-muramate  (system)
   Genes: murB [WP_014128531.1] or murB [WP_014128668.1]

7. UDP-N-acetylmuramatemdashL-alanine ligase;UDP-N-acetylmuramate--L-alanine ligase;UDP-N-acetylmuramoyl--L-alanine ligase, EC 6.3.2.8
   ATP + L-alanine + UDP-N-acetyl-alpha-D-muramate => ADP + UDP-N-acetyl-alpha-D-muramoyl-L-alanine + H+ + phosphate  (system)
   Genes: murC [WP_009016205.1]

Genes: murI, NQ562_RS04440, NQ562_RS04415, murB, murA, murD, murC